Pyrimidine metabolism in Achromobacter
Subsystem of Bordetella_SEED_model (cristalzucsd/Achromobacter_xylosoxidans), a genome-scale metabolic model of Achromobacter. It holds 40 reactions and 37 genes.
The model file names no subsystems; reactions are grouped by the subsystem or pathway that their identifiers have in BiGG, VMH, KEGG or MetaCyc, so a group may be only a fragment of its pathway.

1. ATP CMP phosphotransferase (R_rxn00364_c0), EC 2.7.4.14, 2.7.4.25
   H+ + ATP + CMP <-> ADP + CDP  (cytosol_0)
   Genes: fig or 222.273.peg.1563
   Note: PROTEIN_ASSOCIATION:fig|222.273.peg.1563

2. 2 Deoxycytidine diphosphate oxidized thioredoxin 2 oxidoreductase (R_rxn06076_c0), EC 1.17.4.1
   CDP + trdrd -> H2O + dCDP + trdox  (cytosol_0)
   Genes: fig or 222.273.peg.679 or fig or 222.273.peg.680
   Note: PROTEIN_ASSOCIATION:(fig|222.273.peg.679 or fig|222.273.peg.680)

3. ATP dCDP phosphotransferase (R_rxn01673_c0), EC 2.7.4.6
   ATP + dCDP <-> ADP + dCTP  (cytosol_0)
   Genes: fig or 222.273.peg.2097
   Note: PROTEIN_ASSOCIATION:fig|222.273.peg.2097

4. dCTP aminohydrolase (R_rxn01672_c0), EC 3.5.4.13
   H+ + H2O + dCTP -> NH3 + dUTP  (cytosol_0)
   Genes: fig or 222.273.peg.5395
   Note: PROTEIN_ASSOCIATION:fig|222.273.peg.5395

5. ATP dUDP phosphotransferase (R_rxn01678_c0), EC 2.7.4.6
   ATP + dUDP <-> ADP + dUTP  (cytosol_0)
   Genes: fig or 222.273.peg.2097
   Note: PROTEIN_ASSOCIATION:fig|222.273.peg.2097

6. dUTP nucleotidohydrolase (R_rxn01519_c0), EC 3.6.1.19, 3.6.1.23
   H2O + dUTP -> PPi + 2 H+ + dUMP  (cytosol_0)
   Genes: fig or 222.273.peg.4431
   Note: PROTEIN_ASSOCIATION:fig|222.273.peg.4431

7. ATP dUMP phosphotransferase (R_rxn01517_c0), EC 2.7.4.4, 2.7.4.9
   H+ + ATP + dUMP <-> ADP + dUDP  (cytosol_0)
   Genes: fig or 222.273.peg.2647 or fig or 222.273.peg.3225
   Note: PROTEIN_ASSOCIATION:(fig|222.273.peg.2647 or fig|222.273.peg.3225)

8. 2 Deoxyuridine 5 monophosphate phosphohydrolase (R_rxn01521_c0), EC 3.1.3.5
   H2O + dUMP -> Phosphate + Deoxyuridine  (cytosol_0)
   Genes: fig or 222.273.peg.313
   Note: PROTEIN_ASSOCIATION:fig|222.273.peg.313

9. 5 10 Methylenetetrahydrofolate dUMP C methyltransferase (R_rxn01520_c0), EC 2.1.1.45
   5-10-Methylenetetrahydrofolate + dUMP -> Dihydrofolate + dTMP  (cytosol_0)
   Genes: fig or 222.273.peg.5367
   Note: PROTEIN_ASSOCIATION:fig|222.273.peg.5367

10. Thymidylate 5 phosphohydrolase (R_rxn01145_c0), EC 3.1.3.35, 3.1.3.5
   H2O + dTMP -> Phosphate + Thymidine  (cytosol_0)
   Genes: fig or 222.273.peg.313
   Note: PROTEIN_ASSOCIATION:fig|222.273.peg.313

11. ATP dTMP phosphotransferase (R_rxn01513_c0), EC 2.7.4.12, 2.7.4.13, 2.7.4.9
   H+ + ATP + dTMP <-> ADP + dTDP  (cytosol_0)
   Genes: fig or 222.273.peg.2684
   Note: PROTEIN_ASSOCIATION:fig|222.273.peg.2684

12. ATP dTDP phosphotransferase (R_rxn01512_c0), EC 2.7.4.6
   ATP + dTDP <-> ADP + TTP  (cytosol_0)
   Genes: fig or 222.273.peg.2097
   Note: PROTEIN_ASSOCIATION:fig|222.273.peg.2097

13. ATP dCMP phosphotransferase (R_rxn01219_c0), EC 2.7.4.14, 2.7.4.25
   H+ + ATP + dCMP <-> ADP + dCDP  (cytosol_0)
   Genes: fig or 222.273.peg.1563
   Note: PROTEIN_ASSOCIATION:fig|222.273.peg.1563

14. NADPH oxidized thioredoxin oxidoreductase (R_rxn05289_c0), EC 1.6.4.5, 1.8.1.9
   H+ + NADPH + trdox <-> NADP + trdrd  (cytosol_0)
   Genes: fig or 222.273.peg.3318 or fig or 222.273.peg.1189 or fig or 222.273.peg.413
   Note: PROTEIN_ASSOCIATION:(fig|222.273.peg.3318 or fig|222.273.peg.1189 or fig|222.273.peg.413)

15. 2 Deoxyuridine 5 triphosphate oxydized thioredoxin 2 oxidoreductase (R_rxn05235_c0), EC 1.17.4.2
   CTP + trdrd -> H2O + dCTP + trdox  (cytosol_0)
   Genes: fig or 222.273.peg.2768
   Note: PROTEIN_ASSOCIATION:fig|222.273.peg.2768

16. 2 Deoxyuridine 5 triphosphate oxydized thioredoxin 2 oxidoreductase (R_rxn05236_c0), EC 1.17.4.2
   trdrd + UTP -> H2O + trdox + dUTP  (cytosol_0)
   Genes: fig or 222.273.peg.2768
   Note: PROTEIN_ASSOCIATION:fig|222.273.peg.2768

17. 2 Deoxyuridine 5 diphosphate oxidized thioredoxin 2 oxidoreductase (R_rxn06075_c0), EC 1.17.4.1
   UDP + trdrd -> H2O + trdox + dUDP  (cytosol_0)
   Genes: fig or 222.273.peg.679 or fig or 222.273.peg.680
   Note: PROTEIN_ASSOCIATION:(fig|222.273.peg.679 or fig|222.273.peg.680)

18. ATP CDP phosphotransferase (R_rxn00409_c0), EC 2.7.4.6
   ATP + CDP <-> ADP + CTP  (cytosol_0)
   Genes: fig or 222.273.peg.2097
   Note: PROTEIN_ASSOCIATION:fig|222.273.peg.2097

19. UTP ammonia ligase ADP forming (R_rxn00410_c0), EC 6.3.4.2
   ATP + NH3 + UTP <-> 2 H+ + ADP + Phosphate + CTP  (cytosol_0)
   Genes: fig or 222.273.peg.1459 or fig or 222.273.peg.1897
   Note: PROTEIN_ASSOCIATION:(fig|222.273.peg.1459 or fig|222.273.peg.1897)

20. CTP aminohydrolase (R_rxn00407_c0), EC 3.5.4.13
   H+ + H2O + CTP -> NH3 + UTP  (cytosol_0)
   Genes: fig or 222.273.peg.5395
   Note: PROTEIN_ASSOCIATION:fig|222.273.peg.5395

21. UTP L glutamine amido ligase ADP forming (R_rxn00412_c0), EC 6.3.4.2
   ATP + H2O + L-Glutamine + UTP -> 2 H+ + ADP + Phosphate + L-Glutamate + CTP  (cytosol_0)
   Genes: fig or 222.273.peg.1459 or fig or 222.273.peg.1897
   Note: PROTEIN_ASSOCIATION:(fig|222.273.peg.1459 or fig|222.273.peg.1897)

22. ATP UDP phosphotransferase (R_rxn00117_c0), EC 2.7.4.6
   ATP + UDP <-> ADP + UTP  (cytosol_0)
   Genes: fig or 222.273.peg.2097
   Note: PROTEIN_ASSOCIATION:fig|222.273.peg.2097

23. N Carbamoyl beta alanine amidohydrolase (R_rxn00654_c0), EC 3.5.1.6
   2 H+ + H2O + 3-Ureidopropanoate -> CO2 + NH3 + beta-Alanine  (cytosol_0)
   Genes: fig or 222.273.peg.2185
   Note: PROTEIN_ASSOCIATION:fig|222.273.peg.2185

24. 2 Deoxycytidine 5 monophosphate phosphohydrolase (R_rxn01218_c0), EC 3.1.3.-, 3.1.3.5
   H2O + dCMP -> Phosphate + Deoxycytidine  (cytosol_0)
   Genes: fig or 222.273.peg.313
   Note: PROTEIN_ASSOCIATION:fig|222.273.peg.313

25. Deoxycytidine aminohydrolase (R_rxn01800_c0), EC 3.5.4.14, 3.5.4.5
   H+ + H2O + Deoxycytidine -> NH3 + Deoxyuridine  (cytosol_0)
   Genes: fig or 222.273.peg.2550
   Note: PROTEIN_ASSOCIATION:fig|222.273.peg.2550

26. Cytosine aminohydrolase (R_rxn00717_c0), EC 3.5.4.1
   H+ + H2O + Cytosine -> NH3 + Uracil  (cytosol_0)
   Genes: fig or 222.273.peg.53 or fig or 222.273.peg.1209 or fig or 222.273.peg.49 or fig or 222.273.peg.1911
   Note: PROTEIN_ASSOCIATION:(fig|222.273.peg.53 or fig|222.273.peg.1209 or fig|222.273.peg.49 or fig|222.273.peg.1911)

27. UMP diphosphate phospho alpha D ribosyltransferase (R_rxn00711_c0), EC 2.4.2.9
   Uracil + PRPP -> PPi + H+ + UMP  (cytosol_0)
   Genes: unknown gene and fig or 222.273.peg.4934
   Note: PROTEIN_ASSOCIATION:(Unknown and fig|222.273.peg.4934)

28. Uridine 5 monophosphate phosphohydrolase (R_rxn00708_c0), EC 3.1.3.5
   H2O + UMP -> Phosphate + Uridine  (cytosol_0)
   Genes: fig or 222.273.peg.313
   Note: PROTEIN_ASSOCIATION:fig|222.273.peg.313

29. ATP UMP phosphotransferase (R_rxn00119_c0), EC 2.7.4.14, 2.7.4.22, 2.7.4.4
   H+ + ATP + UMP <-> ADP + UDP  (cytosol_0)
   Genes: fig or 222.273.peg.2647 or fig or 222.273.peg.3991 or fig or 222.273.peg.3225
   Note: PROTEIN_ASSOCIATION:(fig|222.273.peg.2647 or fig|222.273.peg.3991 or fig|222.273.peg.3225)

30. S dihydroorotate amidohydrolase (R_rxn01465_c0), EC 3.5.2.3
   H2O + S-Dihydroorotate <-> H+ + N-Carbamoyl-L-aspartate  (cytosol_0)
   Genes: (fig or 222.273.peg.640 or fig or 222.273.peg.877) or fig or 222.273.peg.322
   Note: PROTEIN_ASSOCIATION:((fig|222.273.peg.640 or fig|222.273.peg.877) or fig|222.273.peg.322)

31. Cytidine 5 monophosphate phosphohydrolase (R_rxn00363_c0), EC 3.1.3.5, 3.1.3.91
   H2O + CMP -> Phosphate + Cytidine  (cytosol_0)
   Genes: fig or 222.273.peg.313
   Note: PROTEIN_ASSOCIATION:fig|222.273.peg.313

32. ITP cytidine 5 phosphotransferase (R_rxn00707_c0), EC 2.7.1.48
   ITP + Cytidine <-> H+ + CMP + IDP  (cytosol_0)
   Genes: fig or 222.273.peg.1563
   Note: PROTEIN_ASSOCIATION:fig|222.273.peg.1563

33. Cytidine aminohydrolase (R_rxn01368_c0), EC 3.5.4.5
   H+ + H2O + Cytidine -> NH3 + Uridine  (cytosol_0)
   Genes: fig or 222.273.peg.2550
   Note: PROTEIN_ASSOCIATION:fig|222.273.peg.2550

34. 5 Methylcytosine aminohydrolase (R_rxn01025_c0), EC 3.5.4.1
   H+ + H2O + 5-Methylcytosine -> NH3 + Thymine  (cytosol_0)
   Genes: fig or 222.273.peg.1209 or fig or 222.273.peg.53 or fig or 222.273.peg.49 or fig or 222.273.peg.1911
   Note: PROTEIN_ASSOCIATION:(fig|222.273.peg.1209 or fig|222.273.peg.53 or fig|222.273.peg.49 or fig|222.273.peg.1911)

35. hydrogen carbonate L glutamine amido ligase ADP forming carbamate phosphorylating (R_rxn00414_c0), EC 6.3.5.5
   2 ATP + H2O + L-Glutamine + H2CO3 -> 2 H+ + 2 ADP + Phosphate + L-Glutamate + Carbamoylphosphate  (cytosol_0)
   Genes: fig or 222.273.peg.4786 and fig or 222.273.peg.4785
   Note: PROTEIN_ASSOCIATION:(fig|222.273.peg.4786 and fig|222.273.peg.4785)

36. carbamoyl phosphate L aspartate carbamoyltransferase (R_rxn01018_c0), EC 2.1.3.2
   L-Aspartate + Carbamoylphosphate -> H+ + Phosphate + N-Carbamoyl-L-aspartate  (cytosol_0)
   Genes: fig or 222.273.peg.639 or fig or 222.273.peg.1697
   Note: PROTEIN_ASSOCIATION:(fig|222.273.peg.639 or fig|222.273.peg.1697)

37. 3 Ureidoisobutyrate amidohydrolase (R_rxn03188_c0), EC 3.5.1.6
   2 H+ + H2O + 3-Ureidoisobutyrate -> CO2 + NH3 + 3-Aminoisobutanoate  (cytosol_0)
   Genes: fig or 222.273.peg.2185
   Note: PROTEIN_ASSOCIATION:fig|222.273.peg.2185

38. S dihydroorotate NAD plus oxidoreductase (R_rxn01361_c0), EC 1.3.1.14, 1.3.3.2
   NAD + S-Dihydroorotate -> H+ + NADH + Orotate  (cytosol_0)
   Genes: unknown gene
   Note: PROTEIN_ASSOCIATION:Unknown

39. Orotidine 5 phosphate diphosphate phospho alpha D ribosyl transferase (R_rxn01362_c0), EC 2.4.2.10
   PRPP + Orotate -> PPi + H+ + Orotidylic acid  (cytosol_0)
   Genes: fig or 222.273.peg.5780 or (fig or 222.273.peg.2635 or fig or 222.273.peg.2636)
   Note: PROTEIN_ASSOCIATION:(fig|222.273.peg.5780 or (fig|222.273.peg.2635 or fig|222.273.peg.2636))

40. orotidine 5 phosphate carboxy lyase UMP forming (R_rxn00710_c0), EC 4.1.1.23
   H+ + Orotidylic acid -> CO2 + UMP  (cytosol_0)
   Genes: fig or 222.273.peg.5291
   Note: PROTEIN_ASSOCIATION:fig|222.273.peg.5291